Cardiolipin Biosynthesis CL(18:0/22:5(4Z,7Z,10Z,13Z,16Z)/18:4(6Z,9Z,12Z,15Z)/18:0) (SMP0213384)

Organism: Homo sapiens
Category: Metabolite Pathway / Metabolic

Description:
Cardiolipin (CL) is an important component of the inner mitochondrial membrane where it constitutes about 20% of the total lipid composition. It is essential for the optimal function of numerous enzymes that are involved in mitochondrial energy metabolism (Wikipedia). Cardiolipin biosynthesis occurs mainly in the mitochondria, but there also exists an alternative synthesis route for CDP-diacylglycerol that takes place in the endoplasmic reticulum. This second route may supplement this pathway. All membrane-localized enzymes are coloured dark green in the image. First, dihydroxyacetone phosphate (or glycerone phosphate) from glycolysis is used by the cytosolic enzyme glycerol-3-phosphate dehydrogenase [NAD(+)] to synthesize sn-glycerol 3-phosphate. Second, the mitochondrial outer membrane enzyme glycerol-3-phosphate acyltransferase esterifies an acyl-group to the sn-1 position of sn-glycerol 3-phosphate to form 1-acyl-sn-glycerol 3-phosphate (lysophosphatidic acid or LPA). Third, the enzyme 1-acyl-sn-glycerol-3-phosphate acyltransferase converts LPA into phosphatidic acid (PA or 1,2-diacyl-sn-glycerol 3-phosphate) by esterifying an acyl-group to the sn-2 position of the glycerol backbone. PA is then transferred to the inner mitochondrial membrane to continue cardiolipin synthesis. Fourth, magnesium-dependent phosphatidate cytidylyltransferase catalyzes the conversion of PA into CDP-diacylglycerol. Fifth, CDP-diacylglycerol--glycerol-3-phosphate 3-phosphatidyltransferase synthesizes phosphatidylglycerophosphate (PGP). Sixth, phosphatidylglycerophosphatase and protein-tyrosine phosphatase dephosphorylates PGP to form phosphatidylglycerol (PG). Last, cardiolipin synthase catalyzes the synthesis of cardiolipin by transferring a phosphatidyl group from a second CDP-diacylglycerol to PG. It requires a divalent metal cation cofactor.

Proteins:
Glycerol-3-phosphate dehydrogenase [NAD(+)], cytoplasmic (GPD1, P21695); 1-Acyl-sn-glycerol-3-phosphate acyltransferase epsilon (AGPAT5, Q9NUQ2); Phosphatidate cytidylyltransferase 2 (CDS2, O95674); CDP-diacylglycerol--glycerol-3-phosphate 3-phosphatidyltransferase, mitochondrial (PGS1, Q32NB8); Phosphatidylglycerophosphatase and protein-tyrosine phosphatase 1 (PTPMT1, Q8WUK0); Cardiolipin synthase (CRLS1, Q9UJA2); Glycerol-3-phosphate acyltransferase

Genes in the diagram:
GPAM

Metabolites:
CDP-DG(18:0/22:5(4Z,7Z,10Z,13Z,16Z)); Coenzyme A; Cytidine monophosphate; Cytidine triphosphate; Dihydroxyacetone phosphate; Glycerol 3-phosphate; Heptadecanoyl-CoA; Hydrogen Ion; LysoPA(18:0/0:0); NAD; NADH; Osbondoyl-CoA; PA(18:0/22:5(4Z,7Z,10Z,13Z,16Z)); PG(16:0/16:0); PGP(18:0/22:5(4Z,7Z,10Z,13Z,16Z)); Phosphate; Pyrophosphate; Water

Reactions among these elements:
1. Dihydroxyacetone phosphate + NADH => Glycerol 3-phosphate + NAD; catalyst: Glycerol-3-phosphate dehydrogenase [NAD(+)], cytoplasmic (GPD1)
2. LysoPA(18:0/0:0) + Osbondoyl-CoA => PA(18:0/22:5(4Z,7Z,10Z,13Z,16Z)) + Coenzyme A; catalyst: 1-Acyl-sn-glycerol-3-phosphate acyltransferase epsilon (AGPAT5)
3. Cytidine triphosphate + PA(18:0/22:5(4Z,7Z,10Z,13Z,16Z)) => Pyrophosphate + CDP-DG(18:0/22:5(4Z,7Z,10Z,13Z,16Z)); catalyst: Phosphatidate cytidylyltransferase 2 (CDS2)
4. CDP-DG(18:0/22:5(4Z,7Z,10Z,13Z,16Z)) + Glycerol 3-phosphate => PGP(18:0/22:5(4Z,7Z,10Z,13Z,16Z)) + Cytidine monophosphate; catalyst: CDP-diacylglycerol--glycerol-3-phosphate 3-phosphatidyltransferase, mitochondrial (PGS1)

References:
PMID 16678169, PMID 21173190, PMID 22409430, PMID 18238778, PMID 24549054, PMID 7772607, PMID 14702039, PMID 17974005